Biosynthesis of secondary metabolites - Amycolatopsis carbonis (part 1 of 3)
KEGG pathway acab01110
Organism: Amycolatopsis carbonis (Prokaryotes > Bacteria > Actinomycetota > Amycolatopsis)
Projected from a reference pathway through KEGG orthologs, so not all of it need apply to this organism.
Class: Pathway map

[Valine/isoleucine biosynthesis, pyruvate => valine / 2-oxobutanoate => isoleucine (module M00019, complete in this genome)]
1) Pyruvate <=> (S)-2-Acetolactate. (S)-2-Acetolactate + CO2 <=> 2 Pyruvate (R00226, EC 2.2.1.6). Catalysed by acetolactate synthase I/II/III large subunit: QRX50_05730, QRX50_15965, QRX50_16060, QRX50_28905, QRX50_43875, QRX50_48045; acetolactate synthase I/III small subunit: ilvN (QRX50_48040).
2) (S)-2-Acetolactate <=> 3-Hydroxy-3-methyl-2-oxobutanoic acid (R05071, EC 1.1.1.86). Catalysed by ketol-acid reductoisomerase: ilvC (QRX50_48035).
3) 3-Hydroxy-3-methyl-2-oxobutanoic acid <=> (R)-2,3-Dihydroxy-3-methylbutanoate. (R)-2,3-Dihydroxy-3-methylbutanoate + NADP+ <=> 3-Hydroxy-3-methyl-2-oxobutanoic acid + NADPH + H+ (R04440, EC 1.1.1.86). Catalysed by ketol-acid reductoisomerase: ilvC.
  Alternative to steps 2-3: (S)-2-Acetolactate => (R)-2,3-Dihydroxy-3-methylbutanoate. (R)-2,3-Dihydroxy-3-methylbutanoate + NADP+ <=> (S)-2-Acetolactate + NADPH + H+ (R04439, EC 1.1.1.86). Catalysed by ketol-acid reductoisomerase: ilvC.
4) (R)-2,3-Dihydroxy-3-methylbutanoate <=> 3-Methyl-2-oxobutanoic acid. (R)-2,3-Dihydroxy-3-methylbutanoate <=> 3-Methyl-2-oxobutanoic acid + H2O (R04441, EC 4.2.1.9). Catalysed by dihydroxy-acid dehydratase: ilvD (QRX50_19640), QRX50_42400, ilvD (QRX50_48055).
5) 3-Methyl-2-oxobutanoic acid <=> L-Valine. L-Valine + 2-Oxoglutarate <=> 3-Methyl-2-oxobutanoic acid + L-Glutamate (R01214, EC 2.6.1.42). Catalysed by branched-chain amino acid aminotransferase: QRX50_46070.
6) New starting compound: 2-Oxobutanoate <=> (S)-2-Aceto-2-hydroxybutanoate. Pyruvate + 2-Oxobutanoate <=> (S)-2-Aceto-2-hydroxybutanoate + CO2 (R08648, EC 2.2.1.6). Catalysed by acetolactate synthase I/II/III large subunit: QRX50_05730, QRX50_15965, QRX50_16060, QRX50_28905, QRX50_43875, QRX50_48045; acetolactate synthase I/III small subunit: ilvN.
7) (S)-2-Aceto-2-hydroxybutanoate <=> (R)-3-Hydroxy-3-methyl-2-oxopentanoate (R05069, EC 1.1.1.86). Catalysed by ketol-acid reductoisomerase: ilvC.
8) (R)-3-Hydroxy-3-methyl-2-oxopentanoate <=> (R)-2,3-Dihydroxy-3-methylpentanoate. (R)-2,3-Dihydroxy-3-methylpentanoate + NADP+ <=> (R)-3-Hydroxy-3-methyl-2-oxopentanoate + NADPH + H+ (R05068, EC 1.1.1.86). Catalysed by ketol-acid reductoisomerase: ilvC.
9) (R)-2,3-Dihydroxy-3-methylpentanoate <=> (S)-3-Methyl-2-oxopentanoic acid. (R)-2,3-Dihydroxy-3-methylpentanoate <=> (S)-3-Methyl-2-oxopentanoic acid + H2O (R05070, EC 4.2.1.9). Catalysed by dihydroxy-acid dehydratase: ilvD, QRX50_42400.
10) (S)-3-Methyl-2-oxopentanoic acid <=> L-Isoleucine. L-Isoleucine + 2-Oxoglutarate <=> (S)-3-Methyl-2-oxopentanoic acid + L-Glutamate (R02199, EC 2.6.1.42). Catalysed by branched-chain amino acid aminotransferase: QRX50_46070.

[Histidine biosynthesis, PRPP => histidine (module M00026, complete in this genome)]
1) 5-Phospho-alpha-D-ribose 1-diphosphate <=> 1-(5-Phospho-D-ribosyl)-ATP. 1-(5-Phospho-D-ribosyl)-ATP + Diphosphate <=> ATP + 5-Phospho-alpha-D-ribose 1-diphosphate (R01071, EC 2.4.2.17). Catalysed by ATP phosphoribosyltransferase: hisG (QRX50_32355).
2) 1-(5-Phospho-D-ribosyl)-ATP <=> Phosphoribosyl-AMP. 1-(5-Phospho-D-ribosyl)-ATP + H2O <=> Phosphoribosyl-AMP + Diphosphate (R04035, EC 3.6.1.31). Catalysed by phosphoribosyl-ATP pyrophosphohydrolase: QRX50_32350.
3) Phosphoribosyl-AMP <=> 5-(5-Phospho-D-ribosylaminoformimino)-1-(5-phosphoribosyl)-imidazole-4-carboxamide. Phosphoribosyl-AMP + H2O <=> 5-(5-Phospho-D-ribosylaminoformimino)-1-(5-phosphoribosyl)-imidazole-4-carboxamide (R04037, EC 3.5.4.19). Catalysed by phosphoribosyl-AMP cyclohydrolase: hisI (QRX50_45595).
4) 5-(5-Phospho-D-ribosylaminoformimino)-1-(5-phosphoribosyl)-imidazole-4-carboxamide <=> N-(5'-Phospho-D-1'-ribulosylformimino)-5-amino-1-(5''-phospho-D-ribosyl)-4-imidazolecarboxamide (R04640, EC 5.3.1.16). Catalysed by phosphoribosyl isomerase A: priA (QRX50_45630).
5) N-(5'-Phospho-D-1'-ribulosylformimino)-5-amino-1-(5''-phospho-D-ribosyl)-4-imidazolecarboxamide <=> D-erythro-1-(Imidazol-4-yl)glycerol 3-phosphate. N-(5'-Phospho-D-1'-ribulosylformimino)-5-amino-1-(5''-phospho-D-ribosyl)-4-imidazolecarboxamide + L-Glutamine <=> D-erythro-1-(Imidazol-4-yl)glycerol 3-phosphate + 1-(5'-Phosphoribosyl)-5-amino-4-imidazolecarboxamide + L-Glutamate (R04558, EC 4.3.2.10). Catalysed by imidazole glycerol-phosphate synthase subunit HisF: hisF (QRX50_45600); imidazole glycerol-phosphate synthase subunit HisH: hisH (QRX50_45635).
6) D-erythro-1-(Imidazol-4-yl)glycerol 3-phosphate <=> 3-(Imidazol-4-yl)-2-oxopropyl phosphate. D-erythro-1-(Imidazol-4-yl)glycerol 3-phosphate <=> 3-(Imidazol-4-yl)-2-oxopropyl phosphate + H2O (R03457, EC 4.2.1.19). Catalysed by imidazoleglycerol-phosphate dehydratase: hisB (QRX50_45710).
7) 3-(Imidazol-4-yl)-2-oxopropyl phosphate <=> L-Histidinol phosphate. L-Histidinol phosphate + 2-Oxoglutarate <=> 3-(Imidazol-4-yl)-2-oxopropyl phosphate + L-Glutamate (R03243, EC 2.6.1.9). Catalysed by histidinol-phosphate aminotransferase: hisC (QRX50_06505), cobC (QRX50_20405), QRX50_45715.
8) L-Histidinol phosphate <=> L-Histidinol. L-Histidinol phosphate + H2O <=> L-Histidinol + Orthophosphate (R03013, EC 3.1.3.15). Catalysed by histidinol-phosphatase (PHP family): QRX50_08040; histidinol-phosphatase: hisN (QRX50_02670).
9) L-Histidinol <=> L-Histidinal. L-Histidinol + NAD+ <=> L-Histidinal + NADH + H+ (R03012, EC 1.1.1.23). Catalysed by histidinol dehydrogenase: hisD (QRX50_45720).
10) L-Histidinal <=> L-Histidine. L-Histidinal + H2O + NAD+ <=> L-Histidine + NADH + H+ (R01163, EC 1.1.1.23). Catalysed by histidinol dehydrogenase: hisD.

[C5 isoprenoid biosynthesis, non-mevalonate pathway (module M00096, complete in this genome)]
1) D-Glyceraldehyde 3-phosphate + Pyruvate <=> 1-Deoxy-D-xylulose 5-phosphate. Pyruvate + D-Glyceraldehyde 3-phosphate <=> 1-Deoxy-D-xylulose 5-phosphate + CO2 (R05636, EC 2.2.1.7). Catalysed by 1-deoxy-D-xylulose-5-phosphate synthase: dxs (QRX50_43885).
2) 1-Deoxy-D-xylulose 5-phosphate <=> 2-C-Methyl-D-erythritol 4-phosphate. 2-C-Methyl-D-erythritol 4-phosphate + NADP+ <=> 1-Deoxy-D-xylulose 5-phosphate + NADPH + H+ (R05688, EC 1.1.1.267). Catalysed by 1-deoxy-D-xylulose-5-phosphate reductoisomerase: dxr (QRX50_46625).
3) 2-C-Methyl-D-erythritol 4-phosphate <=> 4-(Cytidine 5'-diphospho)-2-C-methyl-D-erythritol. 2-C-Methyl-D-erythritol 4-phosphate + CTP <=> 4-(Cytidine 5'-diphospho)-2-C-methyl-D-erythritol + Diphosphate (R05633, EC 2.7.7.60). Catalysed by 2-C-methyl-D-erythritol 4-phosphate cytidylyltransferase: QRX50_11695, QRX50_46055.
4) 4-(Cytidine 5'-diphospho)-2-C-methyl-D-erythritol <=> 2-Phospho-4-(cytidine 5'-diphospho)-2-C-methyl-D-erythritol. 4-(Cytidine 5'-diphospho)-2-C-methyl-D-erythritol + ATP <=> 2-Phospho-4-(cytidine 5'-diphospho)-2-C-methyl-D-erythritol + ADP (R05634, EC 2.7.1.148). Catalysed by 4-diphosphocytidyl-2-C-methyl-D-erythritol kinase: QRX50_13895.
5) 2-Phospho-4-(cytidine 5'-diphospho)-2-C-methyl-D-erythritol <=> 2-C-Methyl-D-erythritol 2,4-cyclodiphosphate. 2-Phospho-4-(cytidine 5'-diphospho)-2-C-methyl-D-erythritol <=> 2-C-Methyl-D-erythritol 2,4-cyclodiphosphate + CMP (R05637, EC 4.6.1.12). Catalysed by 2-C-methyl-D-erythritol 2,4-cyclodiphosphate synthase: ispF (QRX50_11690).
6) 2-C-Methyl-D-erythritol 2,4-cyclodiphosphate <=> 1-Hydroxy-2-methyl-2-butenyl 4-diphosphate. 2-C-Methyl-D-erythritol 2,4-cyclodiphosphate + 2 Reduced ferredoxin <=> 1-Hydroxy-2-methyl-2-butenyl 4-diphosphate + H2O + 2 Oxidized ferredoxin (R08689, EC 1.17.7.1). Catalysed by (E)-4-hydroxy-3-methylbut-2-enyl-diphosphate synthase: ispG (QRX50_46615). Alternatively: 1-Hydroxy-2-methyl-2-butenyl 4-diphosphate + H2O + Oxidized flavodoxin <=> 2-C-Methyl-D-erythritol 2,4-cyclodiphosphate + Reduced flavodoxin (R10859, EC 1.17.7.3). Catalysed by (E)-4-hydroxy-3-methylbut-2-enyl-diphosphate synthase: ispG.
7) 1-Hydroxy-2-methyl-2-butenyl 4-diphosphate <=> Isopentenyl diphosphate. 1-Hydroxy-2-methyl-2-butenyl 4-diphosphate + 2 Reduced ferredoxin + 2 H+ <=> Isopentenyl diphosphate + 2 Oxidized ferredoxin + H2O (R05884, EC 1.17.7.4). Catalysed by 4-hydroxy-3-methylbut-2-en-1-yl diphosphate reductase: QRX50_15185, ispH (QRX50_40400).
8) Isopentenyl diphosphate <=> Dimethylallyl diphosphate (R01123, EC 5.3.3.2). Catalysed by isopentenyl-diphosphate Delta-isomerase: idi (QRX50_10145).

[Siroheme biosynthesis, glutamyl-tRNA => siroheme (module M00846, complete in this genome)]
1) L-Glutamyl-tRNA(Glu) <=> (S)-4-Amino-5-oxopentanoate. L-Glutamyl-tRNA(Glu) + NADPH + H+ <=> (S)-4-Amino-5-oxopentanoate + tRNA(Glu) + NADP+ (R04109, EC 1.2.1.70). Catalysed by glutamyl-tRNA reductase: QRX50_05045.
2) (S)-4-Amino-5-oxopentanoate <=> 5-Aminolevulinate. 5-Aminolevulinate <=> (S)-4-Amino-5-oxopentanoate (R02272, EC 5.4.3.8). Catalysed by glutamate-1-semialdehyde 2,1-aminomutase: QRX50_04595, hemL (QRX50_04930).
3) 5-Aminolevulinate <=> Porphobilinogen. 2 5-Aminolevulinate <=> Porphobilinogen + 2 H2O (R00036, EC 4.2.1.24). Catalysed by porphobilinogen synthase: hemB (QRX50_05030).
4) Porphobilinogen <=> Hydroxymethylbilane. 4 Porphobilinogen + H2O <=> Hydroxymethylbilane + 4 Ammonia (R00084, EC 2.5.1.61). Catalysed by hydroxymethylbilane synthase: hemC (QRX50_05040).
5) Hydroxymethylbilane <=> Uroporphyrinogen III. Hydroxymethylbilane <=> Uroporphyrinogen III + H2O (R03165, EC 4.2.1.75). Catalysed by uroporphyrinogen-III synthase: QRX50_01900; uroporphyrinogen III methyltransferase / synthase: QRX50_05035.
6) Uroporphyrinogen III <=> Precorrin 2. 2 S-Adenosyl-L-methionine + Uroporphyrinogen III <=> 2 S-Adenosyl-L-homocysteine + Precorrin 2 (R03194, EC 2.1.1.107). Catalysed by uroporphyrin-III C-methyltransferase / precorrin-2 dehydrogenase / sirohydrochlorin ferrochelatase: cobA (QRX50_31990); uroporphyrinogen III methyltransferase / synthase: QRX50_05035.
7) Precorrin 2 <=> Sirohydrochlorin. Precorrin 2 + NAD+ <=> Sirohydrochlorin + NADH + H+ (R03947, EC 1.3.1.76). Catalysed by uroporphyrin-III C-methyltransferase / precorrin-2 dehydrogenase / sirohydrochlorin ferrochelatase: cobA.
8) Sirohydrochlorin <=> Siroheme. Siroheme + 2 H+ <=> Fe2+ + Sirohydrochlorin (R02864, EC 4.99.1.4). Catalysed by uroporphyrin-III C-methyltransferase / precorrin-2 dehydrogenase / sirohydrochlorin ferrochelatase: cobA.

[Glyoxylate cycle (module M00012, complete in this genome)]
1) Acetyl-CoA + Oxaloacetate <=> Citrate. Citrate + CoA <=> Acetyl-CoA + H2O + Oxaloacetate (R00351, EC 2.3.3.1). Catalysed by citrate synthase: QRX50_00270, QRX50_12705, QRX50_12810, QRX50_30425, QRX50_37010, QRX50_40940.
2) Citrate <=> cis-Aconitate. Citrate <=> cis-Aconitate + H2O (R01325, EC 4.2.1.3). Catalysed by aconitate hydratase A / 2-methylisocitrate dehydratase: QRX50_32175.
3) cis-Aconitate <=> Isocitrate. Isocitrate <=> cis-Aconitate + H2O (R01900, EC 4.2.1.3). Catalysed by aconitate hydratase A / 2-methylisocitrate dehydratase: QRX50_32175.
4) Isocitrate <=> Glyoxylate. Isocitrate <=> Succinate + Glyoxylate (R00479, EC 4.1.3.1). Catalysed by isocitrate/methylisocitrate lyase: aceA (QRX50_48255).
5) Acetyl-CoA + Glyoxylate <=> (S)-Malate. (S)-Malate + CoA <=> Acetyl-CoA + H2O + Glyoxylate (R00472, EC 2.3.3.9). Catalysed by malate synthase: aceB (QRX50_47130), aceB (QRX50_48250).
6) (S)-Malate <=> Oxaloacetate. (S)-Malate + NAD+ <=> Oxaloacetate + NADH + H+ (R00342, EC 1.1.1.37). Catalysed by malate dehydrogenase: QRX50_33120.

[Threonine biosynthesis, aspartate => homoserine => threonine (module M00018, complete in this genome)]
1) L-Aspartate <=> 4-Phospho-L-aspartate. ATP + L-Aspartate <=> ADP + 4-Phospho-L-aspartate (R00480, EC 2.7.2.4). Catalysed by aspartate kinase: QRX50_10830.
2) 4-Phospho-L-aspartate <=> L-Aspartate 4-semialdehyde. L-Aspartate 4-semialdehyde + Orthophosphate + NADP+ <=> 4-Phospho-L-aspartate + NADPH + H+ (R02291, EC 1.2.1.11). Catalysed by aspartate-semialdehyde dehydrogenase: QRX50_10835.
3) L-Aspartate 4-semialdehyde <=> L-Homoserine. L-Homoserine + NAD+ <=> L-Aspartate 4-semialdehyde + NADH + H+ (R01773, EC 1.1.1.3). Catalysed by homoserine dehydrogenase: QRX50_16535. Alternatively: L-Homoserine + NADP+ <=> L-Aspartate 4-semialdehyde + NADPH + H+ (R01775, EC 1.1.1.3). Catalysed by homoserine dehydrogenase: QRX50_16535.
4) L-Homoserine <=> O-Phospho-L-homoserine. ATP + L-Homoserine <=> ADP + O-Phospho-L-homoserine (R01771, EC 2.7.1.39). Catalysed by homoserine kinase: thrB (QRX50_16545).
5) O-Phospho-L-homoserine <=> L-Threonine. O-Phospho-L-homoserine + H2O <=> L-Threonine + Orthophosphate (R01466, EC 4.2.3.1). Catalysed by threonine synthase: thrC (QRX50_16540), thrC (QRX50_22760), QRX50_33370, QRX50_40095.

[Lycopene biosynthesis, geranylgeranyl-PP => lycopene (module M00097, complete in this genome)]
1) Geranylgeranyl diphosphate <=> Prephytoene diphosphate. 2 Geranylgeranyl diphosphate <=> Diphosphate + Prephytoene diphosphate (R02065, EC 2.5.1.32). Catalysed by 15-cis-phytoene synthase: QRX50_36470, hpnD (QRX50_40380), QRX50_45410.
2) Prephytoene diphosphate <=> 15-cis-Phytoene. Prephytoene diphosphate <=> Diphosphate + 15-cis-Phytoene (R04218, EC 2.5.1.32). Catalysed by 15-cis-phytoene synthase: QRX50_36470, hpnD, QRX50_45410.
3) 15-cis-Phytoene <=> 15,9'-dicis-Phytofluene. Reaction R09653. No gene is listed for this step.
4) 15,9'-dicis-Phytofluene <=> 9,15,9'-tricis-zeta-Carotene. Reaction R09654. No gene is listed for this step.
5) 9,15,9'-tricis-zeta-Carotene <=> 9,9'-dicis-zeta-Carotene. Reaction R09655. No gene is listed for this step.
6) 9,9'-dicis-zeta-Carotene <=> 7,9,9'-tricis-Neurosporene. Reaction R09656. No gene is listed for this step.
7) 7,9,9'-tricis-Neurosporene <=> 7,9,7',9'-tetracis-Lycopene. Reaction R09658. No gene is listed for this step.
8) 7,9,7',9'-tetracis-Lycopene <=> Lycopene. Reaction R07512. No gene is listed for this step.
9) From the product of step 2: 15-cis-Phytoene <=> all-trans-Phytofluene. 15-cis-Phytoene + Acceptor <=> all-trans-Phytofluene + Reduced acceptor (R09692, EC 1.3.99.28, 1.3.99.29, 1.3.99.31). Catalysed by phytoene desaturase: crtI (QRX50_45405).
10) all-trans-Phytofluene <=> all-trans-zeta-Carotene. all-trans-Phytofluene + Acceptor <=> all-trans-zeta-Carotene + Reduced acceptor (R04787, EC 1.3.99.28, 1.3.99.29, 1.3.99.31). Catalysed by phytoene desaturase: crtI.
11) all-trans-zeta-Carotene <=> all-trans-Neurosporene. all-trans-zeta-Carotene + Reduced acceptor + Oxygen <=> all-trans-Neurosporene + 2 H2O + Acceptor (R04798, EC 1.3.99.26, 1.3.99.28, 1.3.99.31). Catalysed by phytoene desaturase: crtI.
12) all-trans-Neurosporene <=> Lycopene. all-trans-Neurosporene + Reduced acceptor + Oxygen <=> Lycopene + Acceptor + 2 H2O (R04800, EC 1.3.99.26, 1.3.99.31). Catalysed by phytoene desaturase: crtI.

[Ornithine-ammonia cycle (module M00978, complete in this genome)]
1) Ammonia <=> L-Glutamine. ATP + L-Glutamate + Ammonia <=> ADP + Orthophosphate + L-Glutamine (R00253, EC 6.3.1.2). Catalysed by glutamine synthetase: glnA (QRX50_01410), glnA (QRX50_01475), QRX50_18650, glnA (QRX50_37255), QRX50_43505, QRX50_44060, QRX50_45530, QRX50_47630.
2) L-Glutamine <=> Carbamoyl phosphate. 2 ATP + L-Glutamine + HCO3- + H2O <=> 2 ADP + Orthophosphate + L-Glutamate + Carbamoyl phosphate (R00575, EC 6.3.5.5). Catalysed by carbamoyl-phosphate synthase large subunit: carB (QRX50_43205); carbamoyl-phosphate synthase small subunit: carA (QRX50_43210).
3) Carbamoyl phosphate <=> L-Citrulline. Carbamoyl phosphate + L-Ornithine <=> Orthophosphate + L-Citrulline (R01398, EC 2.1.3.3). Catalysed by ornithine carbamoyltransferase: argF (QRX50_27535).
4) L-Citrulline <=> N-(L-Arginino)succinate. ATP + L-Citrulline + L-Aspartate <=> AMP + Diphosphate + N-(L-Arginino)succinate (R01954, EC 6.3.4.5). Catalysed by argininosuccinate synthase: argG (QRX50_14545), QRX50_27545.
5) N-(L-Arginino)succinate <=> L-Arginine. N-(L-Arginino)succinate <=> Fumarate + L-Arginine (R01086, EC 4.3.2.1). Catalysed by argininosuccinate lyase: argH (QRX50_27550).
6) L-Arginine <=> CO2 + Ammonia. L-Arginine + 2 H2O <=> L-Ornithine + CO2 + 2 Ammonia (R13308, EC 3.5.3.27). Catalysed by arginine dihydrolase: QRX50_04690.

[Pantothenate biosynthesis, valine/L-aspartate => pantothenate (module M00119, complete in this genome)]
1) L-Valine <=> 3-Methyl-2-oxobutanoic acid. Reaction R01214 (QRX50_46070), as in step 5 of module M00019.
2) 3-Methyl-2-oxobutanoic acid <=> 2-Dehydropantoate. 5,10-Methylenetetrahydrofolate + 3-Methyl-2-oxobutanoic acid + H2O <=> Tetrahydrofolate + 2-Dehydropantoate (R01226, EC 2.1.2.11). Catalysed by 3-methyl-2-oxobutanoate hydroxymethyltransferase: panB (QRX50_01520), QRX50_37825, QRX50_49160.
3) 2-Dehydropantoate <=> (R)-Pantoate. (R)-Pantoate + NADP+ <=> 2-Dehydropantoate + NADPH + H+ (R02472, EC 1.1.1.169). Catalysed by 2-dehydropantoate 2-reductase: QRX50_15825, QRX50_18775, QRX50_25015, QRX50_30305, QRX50_33530.
4) New starting compound: L-Aspartate <=> beta-Alanine. L-Aspartate <=> beta-Alanine + CO2 (R00489, EC 4.1.1.11, 4.1.1.15). Catalysed by aspartate 1-decarboxylase: QRX50_11465; glutamate decarboxylase: QRX50_10900.
5) (R)-Pantoate + beta-Alanine <=> Pantothenate. ATP + (R)-Pantoate + beta-Alanine <=> AMP + Diphosphate + Pantothenate (R02473, EC 6.3.2.1). Catalysed by pantoate--beta-alanine ligase: panC (QRX50_11460).

[Leucine biosynthesis, 2-oxoisovalerate => 2-oxoisocaproate (module M00432, complete in this genome)]
1) 3-Methyl-2-oxobutanoic acid + Acetyl-CoA <=> alpha-Isopropylmalate. alpha-Isopropylmalate + CoA <=> Acetyl-CoA + 3-Methyl-2-oxobutanoic acid + H2O (R01213, EC 2.3.3.13). Catalysed by 2-isopropylmalate synthase: leuA (QRX50_10810), cimA (QRX50_47985).
2) alpha-Isopropylmalate <=> (2R,3S)-3-Isopropylmalate. alpha-Isopropylmalate <=> 2-Isopropylmaleate + H2O (R03968, EC 4.2.1.33). Catalysed by 3-isopropylmalate/(R)-2-methylmalate dehydratase large subunit: QRX50_42065, QRX50_42070, leuC (QRX50_47945); 3-isopropylmalate/(R)-2-methylmalate dehydratase small subunit: QRX50_42060, QRX50_42075, leuD (QRX50_47950). Then: (2R,3S)-3-Isopropylmalate <=> 2-Isopropylmaleate + H2O (R04001, EC 4.2.1.33). Catalysed by 3-isopropylmalate/(R)-2-methylmalate dehydratase large subunit: QRX50_42065, QRX50_42070, leuC; 3-isopropylmalate/(R)-2-methylmalate dehydratase small subunit: QRX50_42060, QRX50_42075, leuD.
3) (2R,3S)-3-Isopropylmalate => 4-Methyl-2-oxopentanoate. (2R,3S)-3-Isopropylmalate + NAD+ <=> (2S)-2-Isopropyl-3-oxosuccinate + NADH + H+ (R04426, EC 1.1.1.85). Catalysed by 3-isopropylmalate dehydrogenase: QRX50_18385, QRX50_39150, QRX50_40935, QRX50_48005. Then: 4-Methyl-2-oxopentanoate + CO2 <=> (2S)-2-Isopropyl-3-oxosuccinate (R01652). Non-enzymatic.

[dTDP-L-Rha biosynthesis, Glc-1P => dTDP-L-Rha (module M00793, complete in this genome)]
1) D-Glucose 1-phosphate <=> dTDP-glucose. dTTP + D-Glucose 1-phosphate <=> Diphosphate + dTDP-glucose (R02328, EC 2.7.7.24). Catalysed by glucose-1-phosphate thymidylyltransferase: rfbA (QRX50_04530).
2) dTDP-glucose <=> dTDP-4-oxo-6-deoxy-D-glucose. dTDP-glucose <=> dTDP-4-oxo-6-deoxy-D-glucose + H2O (R06513, EC 4.2.1.46). Catalysed by dTDP-glucose 4,6-dehydratase: rfbB (QRX50_02505).
3) dTDP-4-oxo-6-deoxy-D-glucose <=> dTDP-4-dehydro-beta-L-rhamnose (R06514, EC 5.1.3.13). Catalysed by dTDP-4-dehydrorhamnose 3,5-epimerase: rfbC (QRX50_04590).
4) dTDP-4-dehydro-beta-L-rhamnose <=> dTDP-L-rhamnose. dTDP-L-rhamnose + NADP+ <=> dTDP-4-dehydro-beta-L-rhamnose + NADPH + H+ (R02777, EC 1.1.1.133). Catalysed by dTDP-4-dehydrorhamnose reductase: rfbD (QRX50_02500).

[C10-C20 isoprenoid biosynthesis, bacteria (module M00364, complete in this genome)]
1) Dimethylallyl diphosphate + Isopentenyl diphosphate <=> Geranyl diphosphate. Dimethylallyl diphosphate + Isopentenyl diphosphate <=> Diphosphate + Geranyl diphosphate (R01658, EC 2.5.1.1). Catalysed by geranylgeranyl diphosphate synthase, type I: QRX50_36460, QRX50_40390, QRX50_45400, QRX50_48805.
2) Geranyl diphosphate + Isopentenyl diphosphate <=> trans,trans-Farnesyl diphosphate. Geranyl diphosphate + Isopentenyl diphosphate <=> Diphosphate + trans,trans-Farnesyl diphosphate (R02003, EC 2.5.1.10). Catalysed by geranylgeranyl diphosphate synthase, type I: QRX50_36460, QRX50_40390, QRX50_45400, QRX50_48805.
3) trans,trans-Farnesyl diphosphate + Isopentenyl diphosphate <=> Geranylgeranyl diphosphate. trans,trans-Farnesyl diphosphate + Isopentenyl diphosphate <=> Diphosphate + Geranylgeranyl diphosphate (R02061, EC 2.5.1.29). Catalysed by geranylgeranyl diphosphate synthase, type I: QRX50_36460, QRX50_40390, QRX50_45400, QRX50_48805.

[Heme biosynthesis, plants and bacteria, glutamate => heme (module M00121, partly present)]
1) L-Glutamate <=> L-Glutamyl-tRNA(Glu). tRNA(Glu) + L-Glutamate + ATP <=> L-Glutamyl-tRNA(Glu) + Diphosphate + AMP (R05578, EC 6.1.1.17). Catalysed by glutamyl-tRNA synthetase: QRX50_46820.
2) L-Glutamyl-tRNA(Glu) <=> (S)-4-Amino-5-oxopentanoate. Reaction R04109 (QRX50_05045), as in step 1 of module M00846.
3) (S)-4-Amino-5-oxopentanoate <=> 5-Aminolevulinate. Reaction R02272 (QRX50_04595, hemL), as in step 2 of module M00846.
4) 5-Aminolevulinate <=> Porphobilinogen. Reaction R00036 (hemB), as in step 3 of module M00846.
5) Porphobilinogen <=> Hydroxymethylbilane. Reaction R00084 (hemC), as in step 4 of module M00846.
6) Hydroxymethylbilane <=> Uroporphyrinogen III. Reaction R03165 (QRX50_01900, QRX50_05035), as in step 5 of module M00846.
7) Uroporphyrinogen III <=> Coproporphyrinogen III. Uroporphyrinogen III <=> Coproporphyrinogen III + 4 CO2 (R03197, EC 4.1.1.37). Catalysed by uroporphyrinogen decarboxylase: hemE (QRX50_43750).
8) Coproporphyrinogen III <=> Protoporphyrinogen IX. Reaction R03220 or R06895. No gene is listed for this step.
9) Protoporphyrinogen IX <=> Protoporphyrin. Protoporphyrinogen IX + 3 Oxygen <=> Protoporphyrin + 3 Hydrogen peroxide (R03222, EC 1.3.3.4). Catalysed by protoporphyrinogen/coproporphyrinogen III oxidase: hemG (QRX50_43745). Alternatively: Protoporphyrinogen IX + 3 Quinone <=> Protoporphyrin + 3 Hydroquinone (R09489, EC 1.3.5.3). Catalysed by menaquinone-dependent protoporphyrinogen oxidase: QRX50_29475, QRX50_41975.
10) Protoporphyrin <=> Heme. Protoporphyrin + Fe2+ <=> Heme + 2 H+ (R00310, EC 4.98.1.1). Catalysed by protoporphyrin/coproporphyrin ferrochelatase: QRX50_32265.

[Lysine biosynthesis, DAP aminotransferase pathway, aspartate => lysine (module M00527, partly present)]
1) L-Aspartate <=> 4-Phospho-L-aspartate. Reaction R00480 (QRX50_10830), as in step 1 of module M00018.
2) 4-Phospho-L-aspartate <=> L-Aspartate 4-semialdehyde. Reaction R02291 (QRX50_10835), as in step 2 of module M00018.
3) L-Aspartate 4-semialdehyde <=> (2S,4S)-4-Hydroxy-2,3,4,5-tetrahydrodipicolinate. L-Aspartate 4-semialdehyde + Pyruvate <=> (2S,4S)-4-Hydroxy-2,3,4,5-tetrahydrodipicolinate + H2O (R10147, EC 4.3.3.7). Catalysed by 4-hydroxy-tetrahydrodipicolinate synthase: QRX50_10440, dapA (QRX50_25275), QRX50_26055, QRX50_41520, QRX50_49245.
4) (2S,4S)-4-Hydroxy-2,3,4,5-tetrahydrodipicolinate <=> 2,3,4,5-Tetrahydrodipicolinate. 2,3,4,5-Tetrahydrodipicolinate + NAD+ + H2O <=> (2S,4S)-4-Hydroxy-2,3,4,5-tetrahydrodipicolinate + NADH + H+ (R04198, EC 1.17.1.8). Catalysed by 4-hydroxy-tetrahydrodipicolinate reductase: dapB (QRX50_25215). Alternatively: 2,3,4,5-Tetrahydrodipicolinate + NADP+ + H2O <=> (2S,4S)-4-Hydroxy-2,3,4,5-tetrahydrodipicolinate + NADPH + H+ (R04199, EC 1.17.1.8). Catalysed by 4-hydroxy-tetrahydrodipicolinate reductase: dapB.
5) 2,3,4,5-Tetrahydrodipicolinate <=> LL-2,6-Diaminoheptanedioate. Reaction R07613. No gene is listed for this step.
6) LL-2,6-Diaminoheptanedioate <=> meso-2,6-Diaminoheptanedioate (R02735, EC 5.1.1.7). Catalysed by diaminopimelate epimerase: dapF (QRX50_45130).
7) meso-2,6-Diaminoheptanedioate <=> L-Lysine. meso-2,6-Diaminoheptanedioate <=> L-Lysine + CO2 (R00451, EC 4.1.1.20). Catalysed by diaminopimelate decarboxylase: lysA (QRX50_10415), lysA (QRX50_16530).

[Menaquinone biosynthesis, chorismate (+ polyprenyl-PP) => menaquinol (module M00116, partly present)]
1) Chorismate <=> Isochorismate (R01717, EC 5.4.4.2). Catalysed by isochorismate synthase: QRX50_12920.
2) Isochorismate <=> 2-Succinyl-5-enolpyruvyl-6-hydroxy-3-cyclohexene-1-carboxylate. Isochorismate + 2-Oxoglutarate <=> 2-Succinyl-5-enolpyruvyl-6-hydroxy-3-cyclohexene-1-carboxylate + CO2 (R08165, EC 2.2.1.9). Catalysed by 2-succinyl-5-enolpyruvyl-6-hydroxy-3-cyclohexene-1-carboxylate synthase: menD (QRX50_04850).
3) 2-Succinyl-5-enolpyruvyl-6-hydroxy-3-cyclohexene-1-carboxylate <=> (1R,6R)-6-Hydroxy-2-succinylcyclohexa-2,4-diene-1-carboxylate. Reaction R08166. No gene is listed for this step.
4) (1R,6R)-6-Hydroxy-2-succinylcyclohexa-2,4-diene-1-carboxylate <=> 2-Succinylbenzoate. 2-Succinylbenzoate + H2O <=> (1R,6R)-6-Hydroxy-2-succinylcyclohexa-2,4-diene-1-carboxylate (R04031, EC 4.2.1.113). Catalysed by o-succinylbenzoate synthase: QRX50_12295.
5) 2-Succinylbenzoate <=> 2-Succinylbenzoyl-CoA. ATP + 2-Succinylbenzoate + CoA <=> AMP + Diphosphate + 2-Succinylbenzoyl-CoA (R04030, EC 6.2.1.26). Catalysed by o-succinylbenzoate---CoA ligase: menE (QRX50_04860).
6) 2-Succinylbenzoyl-CoA <=> 1,4-Dihydroxy-2-naphthoyl-CoA. 2-Succinylbenzoyl-CoA <=> 1,4-Dihydroxy-2-naphthoyl-CoA + H2O (R07263, EC 4.1.3.36). Catalysed by naphthoate synthase: QRX50_04855.
7) 1,4-Dihydroxy-2-naphthoyl-CoA <=> 1,4-Dihydroxy-2-naphthoate. Reaction R07262. No gene is listed for this step.
8) 1,4-Dihydroxy-2-naphthoate + all-trans-Polyprenyl diphosphate <=> Demethylmenaquinol. all-trans-Polyprenyl diphosphate + 1,4-Dihydroxy-2-naphthoate <=> Demethylmenaquinol + Diphosphate + CO2 (R10757, EC 2.5.1.74). Catalysed by 1,4-dihydroxy-2-naphthoate polyprenyltransferase: QRX50_04870.
9) Demethylmenaquinol <=> Menaquinol. Demethylmenaquinol + S-Adenosyl-L-methionine <=> Menaquinol + S-Adenosyl-L-homocysteine (R09736, EC 2.1.1.163). Catalysed by demethylmenaquinone methyltransferase / 2-methoxy-6-polyprenyl-1,4-benzoquinol methylase: QRX50_04815.

[Shikimate pathway, phosphoenolpyruvate + erythrose-4P => chorismate (module M00022, partly present)]
1) Phosphoenolpyruvate + D-Erythrose 4-phosphate <=> 2-Dehydro-3-deoxy-D-arabino-heptonate 7-phosphate. Phosphoenolpyruvate + D-Erythrose 4-phosphate + H2O <=> 2-Dehydro-3-deoxy-D-arabino-heptonate 7-phosphate + Orthophosphate (R01826, EC 2.5.1.54). Catalysed by 3-deoxy-7-phosphoheptulonate synthase: QRX50_44785, QRX50_45450.
2) 2-Dehydro-3-deoxy-D-arabino-heptonate 7-phosphate <=> 3-Dehydroquinate. 2-Dehydro-3-deoxy-D-arabino-heptonate 7-phosphate <=> 3-Dehydroquinate + Orthophosphate (R03083, EC 4.2.3.4). Catalysed by 3-dehydroquinate synthase: aroB (QRX50_43275).
3) 3-Dehydroquinate <=> 3-Dehydroshikimate. 3-Dehydroquinate <=> 3-Dehydroshikimate + H2O (R03084, EC 4.2.1.10). Catalysed by 3-dehydroquinate dehydratase II: QRX50_24870, QRX50_28830, QRX50_28930, aroQ (QRX50_43270).
4) 3-Dehydroshikimate <=> Shikimate. Reaction R02413. No gene is listed for this step.
5) Shikimate <=> Shikimate 3-phosphate. ATP + Shikimate <=> ADP + Shikimate 3-phosphate (R02412, EC 2.7.1.71). Catalysed by shikimate kinase: QRX50_43280.
6) Shikimate 3-phosphate <=> 5-O-(1-Carboxyvinyl)-3-phosphoshikimate. Phosphoenolpyruvate + Shikimate 3-phosphate <=> Orthophosphate + 5-O-(1-Carboxyvinyl)-3-phosphoshikimate (R03460, EC 2.5.1.19). Catalysed by 3-phosphoshikimate 1-carboxyvinyltransferase: aroA (QRX50_27670).
7) 5-O-(1-Carboxyvinyl)-3-phosphoshikimate <=> Chorismate. 5-O-(1-Carboxyvinyl)-3-phosphoshikimate <=> Chorismate + Orthophosphate (R01714, EC 4.2.3.5). Catalysed by chorismate synthase: aroC (QRX50_43285).

[Tryptophan biosynthesis, chorismate => tryptophan (module M00023, partly present)]
1) Chorismate <=> Anthranilate. Chorismate + Ammonia <=> Anthranilate + Pyruvate + H2O (R00985, EC 4.1.3.27). Catalysed by anthranilate synthase component I: QRX50_45565. Alternatively: Chorismate + L-Glutamine <=> Anthranilate + Pyruvate + L-Glutamate (R00986, EC 4.1.3.27). Catalysed by anthranilate synthase component I: QRX50_45565.
2) Anthranilate <=> N-(5-Phospho-D-ribosyl)anthranilate. N-(5-Phospho-D-ribosyl)anthranilate + Diphosphate <=> Anthranilate + 5-Phospho-alpha-D-ribose 1-diphosphate (R01073, EC 2.4.2.18). Catalysed by anthranilate phosphoribosyltransferase: trpD (QRX50_46000).
3) N-(5-Phospho-D-ribosyl)anthranilate <=> 1-(2-Carboxyphenylamino)-1-deoxy-D-ribulose 5-phosphate (R03509, EC 5.3.1.24). Catalysed by phosphoribosylanthranilate isomerase: QRX50_14415; phosphoribosyl isomerase A: priA.
4) 1-(2-Carboxyphenylamino)-1-deoxy-D-ribulose 5-phosphate <=> Indoleglycerol phosphate. 1-(2-Carboxyphenylamino)-1-deoxy-D-ribulose 5-phosphate <=> Indoleglycerol phosphate + CO2 + H2O (R03508, EC 4.1.1.48). Catalysed by indole-3-glycerol phosphate synthase: trpC (QRX50_14120), trpC (QRX50_45555).
5) Indoleglycerol phosphate <=> L-Tryptophan. L-Serine + Indoleglycerol phosphate <=> L-Tryptophan + D-Glyceraldehyde 3-phosphate + H2O (R02722, EC 4.2.1.20). Catalysed by tryptophan synthase alpha chain: trpA (QRX50_45545); tryptophan synthase beta chain: trpB (QRX50_45550); tryptophan synthase beta chain: QRX50_20990.

[Riboflavin biosynthesis, plants and bacteria, GTP => riboflavin/FMN/FAD (module M00125, partly present)]
1) GTP <=> 2,5-Diamino-6-(5-phospho-D-ribosylamino)pyrimidin-4(3H)-one. GTP + 4 H2O <=> Formate + 2,5-Diamino-6-(5-phospho-D-ribosylamino)pyrimidin-4(3H)-one + 2 Orthophosphate (R00425, EC 3.5.4.25). Catalysed by GTP cyclohydrolase II: ribA (QRX50_30240); 3,4-dihydroxy 2-butanone 4-phosphate synthase / GTP cyclohydrolase II: QRX50_09515, QRX50_28335, ribB (QRX50_29575), QRX50_33925, QRX50_43095.
2) 2,5-Diamino-6-(5-phospho-D-ribosylamino)pyrimidin-4(3H)-one <=> 5-Amino-6-(5'-phosphoribosylamino)uracil. Reaction R03459. No gene is listed for this step.
3) 5-Amino-6-(5'-phosphoribosylamino)uracil <=> 5-Amino-6-(5'-phospho-D-ribitylamino)uracil. Reaction R03458. No gene is listed for this step.
4) 5-Amino-6-(5'-phospho-D-ribitylamino)uracil <=> 5-Amino-6-(1-D-ribitylamino)uracil. Reaction R07280. No gene is listed for this step.
5) New starting compound: D-Ribulose 5-phosphate <=> L-3,4-Dihydroxybutan-2-one 4-phosphate. D-Ribulose 5-phosphate <=> L-3,4-Dihydroxybutan-2-one 4-phosphate + Formate (R07281, EC 4.1.99.12). Catalysed by 3,4-dihydroxy 2-butanone 4-phosphate synthase: QRX50_10340, QRX50_23710; 3,4-dihydroxy 2-butanone 4-phosphate synthase / GTP cyclohydrolase II: QRX50_09515, QRX50_28335, ribB, QRX50_33925, QRX50_43095.
6) 5-Amino-6-(1-D-ribitylamino)uracil + L-3,4-Dihydroxybutan-2-one 4-phosphate <=> 6,7-Dimethyl-8-(D-ribityl)lumazine. 5-Amino-6-(1-D-ribitylamino)uracil + L-3,4-Dihydroxybutan-2-one 4-phosphate <=> 6,7-Dimethyl-8-(D-ribityl)lumazine + 2 H2O + Orthophosphate (R04457, EC 2.5.1.78). Catalysed by 6,7-dimethyl-8-ribityllumazine synthase: ribH (QRX50_43090).
7) 6,7-Dimethyl-8-(D-ribityl)lumazine <=> Riboflavin. 2 6,7-Dimethyl-8-(D-ribityl)lumazine <=> Riboflavin + 5-Amino-6-(1-D-ribitylamino)uracil (R00066, EC 2.5.1.9). Catalysed by riboflavin synthase: QRX50_43100.
8) Riboflavin <=> FMN. ATP + Riboflavin <=> ADP + FMN (R00549, EC 2.7.1.26). Catalysed by riboflavin kinase / FMN adenylyltransferase: QRX50_25185, QRX50_29680, QRX50_44485.
9) FMN <=> FAD. ATP + FMN <=> Diphosphate + FAD (R00161, EC 2.7.7.2). Catalysed by riboflavin kinase / FMN adenylyltransferase: QRX50_25185, QRX50_29680, QRX50_44485.

[Trehalose biosynthesis, D-glucose-1P => trehalose (module M00565, partly present)]
1) D-Glucose 1-phosphate <=> ADP-glucose. ATP + D-Glucose 1-phosphate <=> Diphosphate + ADP-glucose (R00948, EC 2.7.7.27). Catalysed by glucose-1-phosphate adenylyltransferase: glgC (QRX50_41565).
2) ADP-glucose <=> Amylose. Reaction R02421. No gene is listed for this step.
3) Amylose <=> Starch (R02110, EC 2.4.1.18). Catalysed by 1,4-alpha-glucan branching enzyme: glgB (QRX50_28055); 1,4-alpha-glucan branching enzyme: QRX50_48200.
4) Starch <=> Maltodextrin. Starch + n H2O <=> (n+1) Maltodextrin (R11261, EC 3.2.1.68). Catalysed by isoamylase: glgX (QRX50_28010), glgX (QRX50_28025).
5) Maltodextrin <=> 1-alpha-D-[(1->4)-alpha-D-Glucosyl](n-1)-alpha-D-glucopyranoside (R01824, EC 5.4.99.15). Catalysed by (1->4)-alpha-D-glucan 1-alpha-D-glucosylmutase: treY (QRX50_28015).
